CoA synthesis in Escherichia coli XH001
Subsystem of AGORA2 Escherichia coli XH001, a genome-scale metabolic model of Escherichia coli XH001, version 2.01. It holds 12 reactions and 10 genes.

reaction | equation | compartment | EC | gene rule | PMID
MOHMT: 3-methyl-2-oxobutanoate hydroxymethyltransferase | 3-methyl-2-oxobutanoate + H2O + 5,10-Methylenetetrahydrofolate => 2-Dehydropantoate + 5,6,7,8-Tetrahydrofolate | cytosol | 2.1.2.11 | 1069495.4.1332.peg | -
DPR: 2-dehydropantoate 2-reductase | 2-Dehydropantoate + H+ + NADPH => NADP+ + (R)-Pantoate | cytosol | 1.1.1.169 | 1069495.4.1982.peg | -
PANTS: pantothenate synthase | beta-alanine + ATP + (R)-Pantoate => AMP + H+ + (R)-Pantothenate + Diphosphate | cytosol | 6.3.2.1 | 1069495.4.1333.peg | -
PNTK: Pantothenate Kinase | ATP + (R)-Pantothenate => D-4-Phosphopantothenate + ADP + H+ | cytosol | 2.7.1.33 | 1069495.4.4617_7.peg | -
PPNCL3: Phosphopantothenate-Cysteine Ligase | D-4-Phosphopantothenate + ATP + L-cysteine => N-((R)-4-Phosphopantothenoyl)-L-cysteine + AMP + H+ + Diphosphate | cytosol | 6.3.2.-, 6.3.2.5 | IAM_RS14055 | -
PPCDC: Phosphopantothenoylcysteine Decarboxylase | N-((R)-4-Phosphopantothenoyl)-L-cysteine + H+ => CO2 + Pantetheine 4-phosphate | cytosol | 4.1.1.36 | 1069495.4.1803.peg | -
PTPAT: Phosphopantetheine Adenylyltransferase (Ec 2.7.7.3) | ATP + H+ + Pantetheine 4-phosphate => Dephospho-CoA + Diphosphate | cytosol | - | 1069495.4.1798_15.peg | -
DPCOAK: Dephospho Coenzyme A Kinase | ATP + Dephospho-CoA => ADP + CoA + H+ | cytosol | 2.7.1.24 | 1069495.4.1363_12.peg | -
r0578: ATP:Pantothenate 4-Phosphotransferase | ATP + pantetheine <=> ADP + H+ + Pantetheine 4-phosphate | cytosol | 2.7.1.33 | 1069495.4.4617_7.peg | -
r0671: (R)-4-Phosphopantothenate:L-Cysteine Ligase Ec:6.3.2.5 | D-4-Phosphopantothenate + CTP + L-cysteine => N-((R)-4-Phosphopantothenoyl)-L-cysteine + CMP + H+ + Diphosphate | cytosol | 6.3.2.5 | 1069495.4.1803.peg | -
ACPS1: acyl-carrier protein synthase | apoprotein + CoA => acyl carrier protein + H+ + adenosine 3,5-bismonophosphate(4-) | cytosol | 2.7.8.7 | IAM_RS16800 | -
ACPpds: [acyl-carrier-protein] phosphodiesterase | acyl carrier protein + H2O => apoprotein + H+ + Pantetheine 4-phosphate | cytosol | 3.1.4.14 | IAM_RS13075 | -

Genes: IAM_RS16800, IAM_RS13075, 1069495.4.1363_12.peg, 1069495.4.1982.peg, 1069495.4.1332.peg, 1069495.4.1333.peg, 1069495.4.4617_7.peg, 1069495.4.1803.peg, IAM_RS14055, 1069495.4.1798_15.peg